# De Novo Triacylglycerol Biosynthesis TG(a-25:0/15:0/i-16:0) (SMP0038872, PW039776)

Organism: Homo sapiens
Category: Metabolic

## Summary
A triglyceride (TG, triacylglycerol, TAG, or triacylglyceride) is an ester derived from glycerol and three fatty acids. Triglycerides are the main constituents of body fat in humans and other animals, as well as vegetable fat. They are also present in the blood to enable the bidirectional transference of adipose fat and blood glucose from the liver, and are a major component of human skin oils. (Wikipedia) De novo biosynthesis of triglycerides is also known as the phosphatidic acid pathway, and it is mainly associated with the liver and adipose tissue. All membrane-localized enzymes are coloured dark green in the image. First, dihydroxyacetone phosphate (or glycerone phosphate) from glycolysis is used by the cytosolic enzyme glycerol-3-phosphate dehydrogenase [NAD(+)] to synthesize sn-glycerol 3-phosphate. Second, the mitochondrial outer membrane enzyme glycerol-3-phosphate acyltransferase esterifies an acyl-group to the sn-1 position of sn-glycerol 3-phosphate to form 1-acyl-sn-glycerol 3-phosphate (lysophosphatidic acid or LPA). The next three steps are localized to the endoplasmic reticulum membrane. The enzyme 1-acyl-sn-glycerol-3-phosphate acyltransferase converts LPA into phosphatidic acid (1,2-diacyl-sn-glycerol 3-phosphate) by esterifying an acyl-group to the sn-2 position of the glycerol backbone. Next, magnesium-dependent phosphatidate phosphatase catalyzes the conversion of phosphatidic acid into diacylglycerol. Last, the enzyme diacylglycerol O-acyltransferase synthesizes triacylglycerol from diacylglycerol and a fatty acyl-CoA.

## Reactions
1. NADH + Dihydroxyacetone phosphate + Hydrogen Ion => NAD + Glycerol 3-phosphate; catalyst: Glycerol-3-phosphate dehydrogenase [NAD(+)], cytoplasmic (GPD1)
2. Anteisopentacosanoyl-CoA + Glycerol 3-phosphate => Coenzyme A + LPA(a-25:0/0:0); catalyst: Glycerol-3-phosphate acyltransferase 1, mitochondrial (GPAM)
3. LPA(a-25:0/0:0) + Pentadecanoyl-CoA => Coenzyme A + PA(a-25:0/15:0); catalyst: 1-acyl-sn-glycerol-3-phosphate acyltransferase alpha (AGPAT1)
4. PA(a-25:0/15:0) + Water => DG(a-25:0/15:0/0:0) + Phosphate; catalyst: Phosphatidate phosphatase LPIN1 (LPIN1)
5. DG(a-25:0/15:0/0:0) + Isohexadecanoyl-CoA => Coenzyme A + TG(a-25:0/15:0/i-16:0); catalyst: Diacylglycerol O-acyltransferase 1 (DGAT1)

## Linked pathways
Glycolysis via Dihydroxyacetone phosphate

## Proteins
Glycerol-3-phosphate acyltransferase 1, mitochondrial (GPAM, Q9HCL2); Glycerol-3-phosphate dehydrogenase [NAD(+)], cytoplasmic (GPD1, P21695); 1-acyl-sn-glycerol-3-phosphate acyltransferase alpha (AGPAT1, Q99943); Diacylglycerol O-acyltransferase 1 (DGAT1, O75907); Phosphatidate phosphatase LPIN1 (LPIN1, Q14693)

## Metabolites
Anteisopentacosanoyl-CoA; Coenzyme A; DG(a-25:0/15:0/0:0); Dihydroxyacetone phosphate; Glycerol 3-phosphate; Hydrogen Ion; Isohexadecanoyl-CoA; LPA(a-25:0/0:0); NAD; NADH; PA(a-25:0/15:0); Pentadecanoyl-CoA; Phosphate; TG(a-25:0/15:0/i-16:0); Water

## References
PMID 18238778, PMID 21873652, PMID 16214399, PMID 8944226, PMID 24549054, PMID 7772607, PMID 14702039, PMID 17974005